One subsystem of AGORA2 Escherichia coli p0305293 11, a genome-scale metabolic model of Escherichia coli p0305293 11, version 2.01: 22 reactions and 27 genes.

- ammonioacetone + H2O + O2 -> Hydrogen peroxide + methylglyoxal + Ammonium in the cytosol. Aminoacetone:Oxygen Oxidoreductase (Deaminating) (Flavin-Containing) (EC 1.4.3.21, 1.4.3.4, 1.4.3.6), encoded by ECP030529311_RS09920. Rhea 28189; KEGG R02529; MetaNetX MNXR95149.
- L-aspartate + ATP -> 4-Phospho-L-aspartate + ADP in the cytosol. aspartate kinase, irreversible, encoded by 1116099.3.4486.peg or 1116099.3.4609.peg or 1116099.3.5064.peg.
- L-Aspartate 4-semialdehyde + NADP+ + phosphate <-> 4-Phospho-L-aspartate + H+ + NADPH in the cytosol. aspartate-semialdehyde dehydrogenase (EC 1.2.1.11), encoded by 1116099.3.2826_2.peg or 1116099.3.3966_2.peg. MetaNetX MNXR832.
- Choline + NAD+ -> betaine aldehyde + H+ + NADH in the cytosol. choline dehydrogenase (EC 1.1.1.-, 1.1.1.1), encoded by ECP030529311_RS03355. Rhea 33054; KEGG R08557; MetaNetX MNXR96697.
- betaine aldehyde + H2O + NAD+ -> glycine betaine + 2 H+ + NADH in the cytosol. betaine-aldehyde dehydrogenase (EC 1.2.1.8), encoded by ECP030529311_RS03360. Rhea 15308; KEGG R02565; MetaNetX MNXR96237.
- betaine aldehyde + H2O + NADP+ -> glycine betaine + 2 H+ + NADPH in the cytosol. betaine-aldehyde dehydrogenase (EC 1.2.1.8), encoded by ECP030529311_RS03360. Rhea 30070; KEGG R02566; MetaNetX MNXR96238.
- L-homoserine + NAD+ <-> L-Aspartate 4-semialdehyde + H+ + NADH in the cytosol. homoserine dehydrogenase (NADH) (EC 1.1.1.3), encoded by 1116099.3.4486_1.peg or 1116099.3.5064_1.peg. MetaNetX MNXR3044.
- L-homoserine + NADP+ <-> L-Aspartate 4-semialdehyde + H+ + NADPH in the cytosol. homoserine dehydrogenase (NADPH) (EC 1.1.1.3), encoded by 1116099.3.4486.peg or 1116099.3.5064.peg. MetaNetX MNXR3045.
- ATP + L-homoserine -> ADP + H+ + O-phosphonato-L-homoserine(2-) in the cytosol. homoserine kinase (EC 2.7.1.39), encoded by 1116099.3.5065_6.peg. Rhea 13988; KEGG R01771; MetaNetX MNXR100737.
- H2O + O-phosphonato-L-homoserine(2-) -> phosphate + L-threonine in the cytosol. Threonine Synthase (EC 4.2.3.1), encoded by 1116099.3.5066.peg. KEGG R01466; MetaNetX MNXR104846.
- L-threonine -> Acetaldehyde + Glycine in the cytosol. Threonine aldolase, encoded by 1116099.3.1269.peg.
- Glycine + H+ + Lipoylprotein -> S-Aminomethyldihydrolipoylprotein + CO2 in the cytosol. glycine-cleavage complex (EC 1.4.4.2), encoded by ECP030529311_RS17500. MetaNetX MNXR55549.
- S-Aminomethyldihydrolipoylprotein + 5,6,7,8-Tetrahydrofolate -> Dihydrolipolprotein + 5,10-Methylenetetrahydrofolate + Ammonium in the cytosol. glycine cleavage complex (EC 2.1.2.10), encoded by ECP030529311_RS17505 and ECP030529311_RS17510. MetaNetX MNXR82977.
- Dihydrolipolprotein + NAD+ -> H+ + Lipoylprotein + NADH in the cytosol. glycine-cleavage complex (EC 1.8.1.4), encoded by ECP030529311_RS02405 or (ECP030529311_RS17505 and ECP030529311_RS17500) or (ECP030529311_RS17505 and unknown genes. MetaNetX MNXR2572.
- L-serine + 5,6,7,8-Tetrahydrofolate <-> Glycine + H2O + 5,10-Methylenetetrahydrofolate in the cytosol. Glycine Hydroxymethyltransferase, Reversible (EC 2.1.2.1), encoded by 1116099.3.3040.peg. Rhea 15484; KEGG R00945; MetaNetX MNXR100142.
- Acetyl-CoA + Glycine <-> L-2-amino-3-oxobutanoic acid + CoA in the cytosol. glycine C-acetyltransferase (EC 2.3.1.29), encoded by 1116099.3.3566_5.peg or 1116099.3.4153_4.peg. MetaNetX MNXR69171.
- NAD+ + L-threonine -> L-2-amino-3-oxobutanoic acid + H+ + NADH in the cytosol. L-threonine dehydrogenase (EC 1.1.1.103), encoded by 1116099.3.4152.peg. MetaNetX MNXR69968.
- L-threonine -> 2-Oxobutanoate + Ammonium in the cytosol. L-Threonine Deaminase (EC 4.3.1.19), encoded by 1116099.3.3709_2.peg or 1116099.3.4306_3.peg. KEGG R00996; MetaNetX MNXR104714.
- 3-Phospho-D-glycerate + NAD+ <-> 3-phosphonatooxypyruvate(3-) + H+ + NADH in the cytosol. 3-Phospho-D-glycerateNAD+ 2-oxidoreductase (EC 1.1.1.95), encoded by 1116099.3.3396.peg. MetaNetX MNXR4184.
- 3-phosphonatooxypyruvate(3-) + L-glutamate -> 2-Oxoglutarate + O-Phospho-L-serine in the cytosol. Phosphoserine Transaminase (EC 2.6.1.52), encoded by 1116099.3.1307_2.peg. Rhea 14332; KEGG R04173; MetaNetX MNXR103225.
- H2O + O-Phospho-L-serine -> phosphate + L-serine in the cytosol. Phosphoserine Phosphatase (L-Serine) (EC 3.1.3.3), encoded by 1116099.3.5044_4.peg. Rhea 21211; KEGG R00582; MetaNetX MNXR103260.
- D-serine -> Ammonium + Pyruvate in the cytosol. d_Serine deaminase (EC 4.3.1.18), encoded by ECP030529311_RS14780. MetaNetX MNXR84189.

Subsystem: Glycine, serine, alanine, and threonine metabolism